One subsystem of AGORA2 Ureaplasma urealyticum serovar 2 str ATCC 27814, a genome-scale metabolic model of Ureaplasma urealyticum serovar 2 str ATCC 27814, version 2.01: 3 reactions and 2 genes.

- All-trans-Retinol <-> 11-cis-retinol in the cytosol. Retinol Isomerase (11-Cis) (EC 5.2.1.7), encoded by WP_004025846.1.
- Palmitoyl-CoA (n-C16:0CoA) + 11-cis-retinol <-> 11-Cis-Retinyl-Palmitate + CoA in the cytosol. Long-Chain-Alcohol O-Fatty-Acyltransferase (EC 2.3.1.75, 2.3.1.76, 2.3.1.135), encoded by UUR2_RS00400.
- Acyl coenzyme A + All-trans-Retinol <-> Retinyl Ester + CoA + H+ in the cytosol. Acyl-CoA:retinol O-acyltransferase, encoded by UUR2_RS00400.

Subsystem: Vitamin A metabolism